KBase model GCF_000230895.2: Reactions with no subsystem (part 3 of 3)
Organism: Mycolicibacterium rhodesiae NBB3
263 reactions and 363 genes.

178. 8-methyl-trans-non-2-enoyl-ACP:NADP+ oxidoreductase (A-specific) (rxn05420_c0), EC 1.3.1.0
   NADPH + H+ + 8-methyl-trans-non-2-enoyl-ACP → NADP + 8-methyl-nonanoyl-ACP  (cytosol)
   Genes: MYCRHN_RS21460 and MYCRHN_RS20730 and MYCRHN_RS13315

179. 8-methyl-nonanoyl-ACP:malonyl-[acyl-carrier-protein] C-acyltransferase (decarboxylating) (rxn05421_c0), EC 2.3.1.0
   Malonyl-acyl-carrierprotein- + 8-methyl-nonanoyl-ACP → CO2 + ACP + 10-methyl-3-oxo-undecanoyl-ACP  (cytosol)
   Genes: MYCRHN_RS04705 and MYCRHN_RS03185 and MYCRHN_RS21585 and MYCRHN_RS00075 and MYCRHN_RS29730 and MYCRHN_RS21590

180. 10-methyl-3-oxo-undecanoyl-ACP:NADP+ oxidoreductase (rxn05422_c0), EC 1.1.1.0
   NADPH + H+ + 10-methyl-3-oxo-undecanoyl-ACP ⇌ NADP + 10-methyl-3-hydroxy-undecanoyl-ACP  (cytosol)
   Genes: MYCRHN_RS28345 and MYCRHN_RS29695 and MYCRHN_RS00740 and MYCRHN_RS30505 and MYCRHN_RS27475 and MYCRHN_RS00240 and MYCRHN_RS08545 and MYCRHN_RS26515 and MYCRHN_RS00585 and MYCRHN_RS06350 and MYCRHN_RS23840 and MYCRHN_RS00235 and MYCRHN_RS30905 and MYCRHN_RS18905 and MYCRHN_RS17260 and MYCRHN_RS00720 and MYCRHN_RS15190 and MYCRHN_RS30520 and MYCRHN_RS00530 and MYCRHN_RS00390 and MYCRHN_RS11810 and MYCRHN_RS25765 and MYCRHN_RS03540 and MYCRHN_RS30490 and MYCRHN_RS13240 and MYCRHN_RS00770 and MYCRHN_RS29575 and MYCRHN_RS19260 and MYCRHN_RS19445 and MYCRHN_RS07130 and MYCRHN_RS19635 and MYCRHN_RS30245 and MYCRHN_RS14405 and MYCRHN_RS00630 and MYCRHN_RS22530 and MYCRHN_RS06830 and MYCRHN_RS07285 and MYCRHN_RS19310 and MYCRHN_RS14310 and MYCRHN_RS17025 and MYCRHN_RS00255 and MYCRHN_RS19180 and MYCRHN_RS23035 and MYCRHN_RS00260

181. 6-methyl-trans-hept-2-enoyl-ACP:NADP+ oxidoreductase (A-specific) (rxn05416_c0), EC 1.3.1.0
   NADPH + H+ + 6-methyl-trans-hept-2-enoyl-ACP → NADP + 6-methyl-heptanoyl-ACP  (cytosol)
   Genes: MYCRHN_RS20730 and MYCRHN_RS21460 and MYCRHN_RS13315

182. 6-methyl-heptanoyl-ACP:malonyl-[acyl-carrier-protein] C-acyltransferase (decarboxylating) (rxn05417_c0), EC 2.3.1.0
   Malonyl-acyl-carrierprotein- + 6-methyl-heptanoyl-ACP → CO2 + ACP + 8-methyl-3-oxo-nonanoyl-ACP  (cytosol)
   Genes: MYCRHN_RS04705 and MYCRHN_RS03185 and MYCRHN_RS21585 and MYCRHN_RS00075 and MYCRHN_RS29730 and MYCRHN_RS21590

183. 8-methyl-3-oxo-nonanoyl-ACP:NADP+ oxidoreductase (rxn05418_c0), EC 1.1.1.0
   NADPH + H+ + 8-methyl-3-oxo-nonanoyl-ACP ⇌ NADP + 8-methyl-3-hydroxy-nonanoyl-ACP  (cytosol)
   Genes: MYCRHN_RS28345 and MYCRHN_RS29695 and MYCRHN_RS00740 and MYCRHN_RS30505 and MYCRHN_RS23035 and MYCRHN_RS27475 and MYCRHN_RS00240 and MYCRHN_RS08545 and MYCRHN_RS26515 and MYCRHN_RS00585 and MYCRHN_RS06350 and MYCRHN_RS23840 and MYCRHN_RS00235 and MYCRHN_RS30905 and MYCRHN_RS18905 and MYCRHN_RS17260 and MYCRHN_RS30520 and MYCRHN_RS15190 and MYCRHN_RS00530 and MYCRHN_RS00390 and MYCRHN_RS11810 and MYCRHN_RS25765 and MYCRHN_RS03540 and MYCRHN_RS30490 and MYCRHN_RS00770 and MYCRHN_RS13240 and MYCRHN_RS29575 and MYCRHN_RS19260 and MYCRHN_RS19635 and MYCRHN_RS07130 and MYCRHN_RS19445 and MYCRHN_RS30245 and MYCRHN_RS14405 and MYCRHN_RS00630 and MYCRHN_RS22530 and MYCRHN_RS06830 and MYCRHN_RS07285 and MYCRHN_RS19310 and MYCRHN_RS17025 and MYCRHN_RS14310 and MYCRHN_RS00255 and MYCRHN_RS19180 and MYCRHN_RS00720 and MYCRHN_RS00260

184. anteisopentadecanoyl-lipoteichoic acid synthesis (n=24), linked, N-acetylglucosamine substituted (rxn10314_c0), EC 2.7.8.-
   24 UDP-N-acetylglucosamine + Anteisopentadecanoyllipoteichoic acid (n=24), linked, unsubstituted ⇌ 24 UDP + Anteisopentadecanoyllipoteichoic acid (n=24), linked, N-acetyl-D-glucosamine  (cytosol)
   Genes: MYCRHN_RS18635

185. NCAIR synthetase and NCAIR mutase (rxn05229_c0)
   ATP + H2CO3 + AIR → ADP + Phosphate + H+ + 5'-Phosphoribosyl-4-carboxy-5-aminoimidazole  (cytosol)
   Genes: MYCRHN_RS02120 and MYCRHN_RS02125

186. FMN-dependent monooxygenase (hexanesulfonate) (rxn10067_c0)
   O2 + FMNH2 + hexanesulfonate → H2O + FMN + H+ + Sulfite + hexanal  (cytosol)
   Genes: MYCRHN_RS24665

187. sulphite reductase (rxn05902_c0), EC 1.8.7.1
   3 H2O + H2S + 3 Oxidizedferredoxin ⇌ 6 H+ + Sulfite + 3 Reducedferredoxin  (cytosol)
   Genes: MYCRHN_RS21020

188. pyruvate ferredoxin oxidoreductase (rxn05938_c0), EC 1.2.7.1
   CO2 + Acetyl-CoA + H+ + Reducedferredoxin ⇌ CoA + Pyruvate + Oxidizedferredoxin  (cytosol)
   Genes: MYCRHN_RS00150

189. 2-Acetolactate pyruvate-lyase (carboxylating) (rxn02185_c0), EC 2.2.1.6
   TPP + ALCTT ⇌ Pyruvate + 2-Hydroxyethyl-ThPP  (cytosol)
   Genes: MYCRHN_RS28955 and MYCRHN_RS28950

190. (S)-2-Aceto-2-hydroxybutanoate pyruvate-lyase (carboxylating) (rxn03194_c0), EC 2.2.1.6
   2-Oxobutyrate + 2-Hydroxyethyl-ThPP ⇌ TPP + 2-Aceto-2-hydroxybutanoate  (cytosol)
   Genes: MYCRHN_RS28955 and MYCRHN_RS28950

191. 14-methyl-trans-pentadec-2-enoyl-ACP:NAD+ oxidoreductase (A-specific) (rxn05450_c0), EC 1.3.1.0
   NADH + H+ + 14-methyl-trans-pentadec-2-enoyl-ACP → NAD + 14-methyl-pentadecanoyl-ACP  (cytosol)
   Genes: MYCRHN_RS25760 and MYCRHN_RS30445

192. Acetyl-CoA:carbon-dioxide ligase (ADP-forming) (rxn06673_c0), EC 6.4.1.2
   Acetyl-CoA + Carboxybiotin-carboxyl-carrier protein → Malonyl-CoA + Holo-[carboxylase]  (cytosol)
   Genes: MYCRHN_RS13085

193. 10-methyl-trans-undec-2-enoyl-ACP:NAD+ oxidoreductase (A-specific) (rxn05448_c0), EC 1.3.1.0
   NADH + H+ + 10-methyl-trans-undec-2-enoyl-ACP → NAD + 10-methyl-undecanoyl-ACP  (cytosol)
   Genes: MYCRHN_RS25760 and MYCRHN_RS30445

194. 6-methyl-trans-hept-2-enoyl-ACP:NAD+ oxidoreductase (A-specific) (rxn05446_c0), EC 1.3.1.0
   NADH + H+ + 6-methyl-trans-hept-2-enoyl-ACP → NAD + 6-methyl-heptanoyl-ACP  (cytosol)
   Genes: MYCRHN_RS25760 and MYCRHN_RS30445

195. guanylate kinase (GMP:dATP) (rxn09562_c0)
   H+ + dATP + GMP ⇌ GDP + dADP  (cytosol)
   Genes: MYCRHN_RS26205

196. RNA transcription (rxn13784_c0)
   → RNA transcription  (cytosol)
   Genes: MYCRHN_RS03655 and MYCRHN_RS27700 and MYCRHN_RS08830 and MYCRHN_RS03070 and MYCRHN_RS27145 and MYCRHN_RS28560 and MYCRHN_RS08910 and MYCRHN_RS28655 and MYCRHN_RS03650

197. Ferrocytochrome-c:oxygen oxidoreductase (rxn00058_c0), EC 1.7.2.1, 1.9.3.1
   O2 + 4 H+ + 4 Cytochrome c2+ ⇌ 2 H2O + 4 Cytochrome c3+  (cytosol)
   Genes: MYCRHN_RS21950 or (MYCRHN_RS25335 and MYCRHN_RS00930 and MYCRHN_RS29170) or (MYCRHN_RS21985 and MYCRHN_RS15850 and MYCRHN_RS19055 and MYCRHN_RS05555)

198. aldehyde dehydrogenase (aminoacetaldehyde, NAD) (rxn05735_c0)
   H2O + NAD + Aminoacetaldehyde → NADH + Glycine + 2 H+  (cytosol)
   Genes: MYCRHN_RS00410 and MYCRHN_RS14760 and MYCRHN_RS05810 and MYCRHN_RS23195 and MYCRHN_RS15460 and MYCRHN_RS28145 and MYCRHN_RS30560 and MYCRHN_RS05605 and MYCRHN_RS19640 and MYCRHN_RS05850 and MYCRHN_RS15255 and MYCRHN_RS14660 and MYCRHN_RS07930 and MYCRHN_RS13295 and MYCRHN_RS07375 and MYCRHN_RS14835 and MYCRHN_RS11805 and MYCRHN_RS28445 and MYCRHN_RS29525

199. aminopeptidase (rxn12643_c0), EC 3.4.13.18
   H2O + Ala-Leu → L-Alanine + L-Leucine  (cytosol)
   Genes: (MYCRHN_RS12920 and MYCRHN_RS03210 and MYCRHN_RS27860) or MYCRHN_RS21880 or MYCRHN_RS26290 or MYCRHN_RS20075

200. myristoyl-lipoteichoic acid synthesis (n=24), linked, glucose substituted (rxn10299_c0), EC 2.4.1.52
   24 UDP-glucose + Myristoyllipoteichoic acid (n=24), linked, unsubstituted ⇌ 24 UDP + Myristoyllipoteichoic acid (n=24), linked, glucose substituted  (cytosol)
   Genes: MYCRHN_RS22010

201. FACOAL170(anteiso) (rxn05251_c0), EC 6.2.1.3
   ATP + CoA + fa12 → PPi + AMP + fa12coa  (cytosol)
   Genes: MYCRHN_RS19760 and MYCRHN_RS23175 and MYCRHN_RS03980 and MYCRHN_RS19200 and MYCRHN_RS23115 and MYCRHN_RS04880 and MYCRHN_RS13215 and MYCRHN_RS07490 and MYCRHN_RS30105 and MYCRHN_RS17845 and MYCRHN_RS11345 and MYCRHN_RS26710 and MYCRHN_RS29675 and MYCRHN_RS16550 and MYCRHN_RS29665 and MYCRHN_RS22980 and MYCRHN_RS11400 and MYCRHN_RS14710 and MYCRHN_RS29600 and MYCRHN_RS30040 and MYCRHN_RS22015 and MYCRHN_RS25215 and MYCRHN_RS06845 and MYCRHN_RS18960 and MYCRHN_RS04610 and MYCRHN_RS01325 and MYCRHN_RS07340 and MYCRHN_RS19750 and MYCRHN_RS06505 and MYCRHN_RS07800 and MYCRHN_RS05670 and MYCRHN_RS14765 and MYCRHN_RS20715 and MYCRHN_RS28275 and MYCRHN_RS13055 and MYCRHN_RS00725 and MYCRHN_RS13225 and MYCRHN_RS05060 and MYCRHN_RS17895 and MYCRHN_RS30305 and MYCRHN_RS29670 and MYCRHN_RS24195 and MYCRHN_RS12775 and MYCRHN_RS20310 and MYCRHN_RS05130 and MYCRHN_RS25140 and MYCRHN_RS29520 and MYCRHN_RS01435 and MYCRHN_RS01310 and MYCRHN_RS31195 and MYCRHN_RS30230 and MYCRHN_RS24305 and MYCRHN_RS11075 and MYCRHN_RS23045 and MYCRHN_RS07050

202. Protein biosynthesis (rxn13782_c0)
   → Protein biosynthesis  (cytosol)
   Genes: MYCRHN_RS03305 and MYCRHN_RS03080 and MYCRHN_RS18185 and MYCRHN_RS16520 and MYCRHN_RS28880 and MYCRHN_RS22760 and MYCRHN_RS28985 and MYCRHN_RS10875 and MYCRHN_RS03310 and MYCRHN_RS18580 and MYCRHN_RS20535 and MYCRHN_RS28975 and MYCRHN_RS03285 and MYCRHN_RS26385 and MYCRHN_RS03075 and MYCRHN_RS28545 and MYCRHN_RS26155 and MYCRHN_RS03855 and MYCRHN_RS02525 and MYCRHN_RS26810 and MYCRHN_RS03295 and MYCRHN_RS03065 and MYCRHN_RS08685 and MYCRHN_RS03380 and MYCRHN_RS08700 and MYCRHN_RS28990 and MYCRHN_RS03275 and MYCRHN_RS16235 and MYCRHN_RS03370 and MYCRHN_RS03675 and MYCRHN_RS26625 and MYCRHN_RS20530 and MYCRHN_RS02990 and MYCRHN_RS03400 and MYCRHN_RS10690 and MYCRHN_RS03280 and MYCRHN_RS18615 and MYCRHN_RS20810 and MYCRHN_RS03085 and MYCRHN_RS08690 and MYCRHN_RS28730 and MYCRHN_RS22615 and MYCRHN_RS20505 and MYCRHN_RS03290 and MYCRHN_RS03590 and MYCRHN_RS27595 and MYCRHN_RS02985 and MYCRHN_RS03420 and MYCRHN_RS03410 and MYCRHN_RS09430 and MYCRHN_RS28205 and MYCRHN_RS03375 and MYCRHN_RS22670 and MYCRHN_RS03415 and MYCRHN_RS03385 and MYCRHN_RS22665 and MYCRHN_RS03395 and MYCRHN_RS03300 and MYCRHN_RS03265 and MYCRHN_RS03270 and MYCRHN_RS03680 and MYCRHN_RS08795 and MYCRHN_RS03390 and MYCRHN_RS25690 and MYCRHN_RS28575 and MYCRHN_RS03815 and MYCRHN_RS26475 and MYCRHN_RS03405 and MYCRHN_RS03585 and MYCRHN_RS22610 and MYCRHN_RS10775

203. Octodecanoyl-ACP:NADP+ oxidoreductase (A-specific) (rxn05463_c0), EC 1.3.1.0
   NADPH + H+ + trans-Octodec-2-enoyl-ACP → NADP + Octodecanoyl-ACP  (cytosol)
   Genes: MYCRHN_RS20730 and MYCRHN_RS21460 and MYCRHN_RS13315

204. 4-methyl-trans-pent-2-enoyl-ACP:NADP+ oxidoreductase (A-specific) (rxn05412_c0), EC 1.3.1.0
   NADPH + H+ + 4-methyl-trans-pent-2-enoyl-ACP → NADP + 4-methyl-pentanoyl-ACP  (cytosol)
   Genes: MYCRHN_RS21460 and MYCRHN_RS20730 and MYCRHN_RS13315

205. 4-methyl-pentanoyl-ACP:malonyl-[acyl-carrier-protein] C-acyltransferase (decarboxylating) (rxn05413_c0), EC 2.3.1.0
   Malonyl-acyl-carrierprotein- + 4-methyl-pentanoyl-ACP → CO2 + ACP + 6-methyl-3-oxo-heptanoyl-ACP  (cytosol)
   Genes: MYCRHN_RS04705 and MYCRHN_RS03185 and MYCRHN_RS21585 and MYCRHN_RS00075 and MYCRHN_RS29730 and MYCRHN_RS21590

206. 6-methyl-3-oxo-heptanoyl-ACP:NADP+ oxidoreductase (rxn05414_c0), EC 1.1.1.0
   NADPH + H+ + 6-methyl-3-oxo-heptanoyl-ACP ⇌ NADP + 6-methyl-3-hydroxy-heptanoyl-ACP  (cytosol)
   Genes: MYCRHN_RS28345 and MYCRHN_RS29695 and MYCRHN_RS00740 and MYCRHN_RS30505 and MYCRHN_RS23035 and MYCRHN_RS27475 and MYCRHN_RS00240 and MYCRHN_RS08545 and MYCRHN_RS26515 and MYCRHN_RS00585 and MYCRHN_RS06350 and MYCRHN_RS23840 and MYCRHN_RS00235 and MYCRHN_RS30905 and MYCRHN_RS18905 and MYCRHN_RS17260 and MYCRHN_RS30520 and MYCRHN_RS15190 and MYCRHN_RS00390 and MYCRHN_RS00530 and MYCRHN_RS11810 and MYCRHN_RS25765 and MYCRHN_RS03540 and MYCRHN_RS30490 and MYCRHN_RS00770 and MYCRHN_RS13240 and MYCRHN_RS29575 and MYCRHN_RS19260 and MYCRHN_RS19635 and MYCRHN_RS07130 and MYCRHN_RS19445 and MYCRHN_RS30245 and MYCRHN_RS14405 and MYCRHN_RS00630 and MYCRHN_RS22530 and MYCRHN_RS06830 and MYCRHN_RS07285 and MYCRHN_RS19310 and MYCRHN_RS17025 and MYCRHN_RS14310 and MYCRHN_RS00255 and MYCRHN_RS19180 and MYCRHN_RS00720 and MYCRHN_RS00260

207. 12-methyl-trans-tridec-2-enoyl-ACP:NADP+ oxidoreductase (A-specific) (rxn05428_c0), EC 1.3.1.0
   NADPH + H+ + 12-methyl-trans-tridec-2-enoyl-ACP → NADP + 12-methyl-tridecanoyl-ACP  (cytosol)
   Genes: MYCRHN_RS21460 and MYCRHN_RS20730 and MYCRHN_RS13315

208. 12-methyl-tridecanoyl-ACP:malonyl-[acyl-carrier-protein] C-acyltransferase (decarboxylating) (rxn05429_c0), EC 2.3.1.0
   Malonyl-acyl-carrierprotein- + 12-methyl-tridecanoyl-ACP → CO2 + ACP + 14-methyl-3-oxo-pentadecanoyl-ACP  (cytosol)
   Genes: MYCRHN_RS04705 and MYCRHN_RS03185 and MYCRHN_RS21585 and MYCRHN_RS00075 and MYCRHN_RS29730 and MYCRHN_RS21590

209. 14-methyl-3-oxo-pentadecanoyl-ACP:NADP+ oxidoreductase (rxn05430_c0), EC 1.1.1.0
   NADPH + H+ + 14-methyl-3-oxo-pentadecanoyl-ACP ⇌ NADP + 14-methyl-3-hydroxy-pentadecanoyl-ACP  (cytosol)
   Genes: MYCRHN_RS28345 and MYCRHN_RS29695 and MYCRHN_RS00740 and MYCRHN_RS30505 and MYCRHN_RS27475 and MYCRHN_RS00240 and MYCRHN_RS08545 and MYCRHN_RS26515 and MYCRHN_RS00585 and MYCRHN_RS06350 and MYCRHN_RS23840 and MYCRHN_RS00235 and MYCRHN_RS30905 and MYCRHN_RS18905 and MYCRHN_RS17260 and MYCRHN_RS00720 and MYCRHN_RS15190 and MYCRHN_RS30520 and MYCRHN_RS00530 and MYCRHN_RS00390 and MYCRHN_RS11810 and MYCRHN_RS25765 and MYCRHN_RS03540 and MYCRHN_RS30490 and MYCRHN_RS13240 and MYCRHN_RS00770 and MYCRHN_RS29575 and MYCRHN_RS19260 and MYCRHN_RS19445 and MYCRHN_RS07130 and MYCRHN_RS19635 and MYCRHN_RS30245 and MYCRHN_RS14405 and MYCRHN_RS00630 and MYCRHN_RS22530 and MYCRHN_RS06830 and MYCRHN_RS07285 and MYCRHN_RS19310 and MYCRHN_RS14310 and MYCRHN_RS17025 and MYCRHN_RS00255 and MYCRHN_RS19180 and MYCRHN_RS23035 and MYCRHN_RS00260

210. FMNH2-dependent monooxygenase (butanesulfonate) (rxn08470_c0), EC 1.14.14.5
   O2 + FMNH2 + butanesulfonate → H2O + FMN + H+ + Sulfite + Butanal  (cytosol)
   Genes: MYCRHN_RS24665

211. acyl-CoA dehydrogenase (decanoyl-CoA) (rxn10012_c0)
   NADH + H+ + (2E)-Decenoyl-CoA → NAD + Decanoyl-CoA  (cytosol)
   Genes: MYCRHN_RS01110 and MYCRHN_RS19330 and MYCRHN_RS07030 and MYCRHN_RS22635 and MYCRHN_RS01030 and MYCRHN_RS07445 and MYCRHN_RS07895 and MYCRHN_RS19355 and MYCRHN_RS13285 and MYCRHN_RS11405 and MYCRHN_RS08330 and MYCRHN_RS11065 and MYCRHN_RS26535 and MYCRHN_RS19305 and MYCRHN_RS17505

212. anteisopentadecanoyl-lipoteichoic acid synthesis (n=24), linked, glucose substituted (rxn10305_c0), EC 2.4.1.52
   24 UDP-glucose + Anteisopentadecanoyllipoteichoic acid (n=24), linked, unsubstituted ⇌ 24 UDP + Anteisopentadecanoyllipoteichoic acid (n=24), linked, glucose substituted  (cytosol)
   Genes: MYCRHN_RS22010

213. ATP:D-fructose 6-phosphotransferase (rxn00547_c0), EC 2.7.1.1, 2.7.1.4
   ATP + D-Fructose ⇌ ADP + H+ + D-fructose-6-phosphate  (cytosol)
   Genes: MYCRHN_RS15950

214. D-mannose-6-phosphate aldose-ketose-isomerase (rxn00559_c0), EC 5.3.1.8
   D-mannose-6-phosphate ⇌ D-fructose-6-phosphate  (cytosol)
   Genes: MYCRHN_RS02040

215. D-glucose-6-phosphate aldose-ketose-isomerase (rxn00558_c0), EC 5.3.1.9
   D-glucose-6-phosphate ⇌ D-fructose-6-phosphate  (cytosol)
   Genes: MYCRHN_RS16095

216. 2-Acetolactate methylmutase (rxn02187_c0), EC 5.4.99.3
   ALCTT ⇌ 2-Oxo-3-hydroxyisovalerate  (cytosol)
   Genes: MYCRHN_RS28945

217. 3-Oxooctodecanoyl-ACP:malonyl-[acyl-carrier-protein] C-acyltransferase (decarboxylating) (rxn05460_c0), EC 2.3.1.0
   hexadecanoyl-acp + Malonyl-acyl-carrierprotein- → CO2 + ACP + 3-Oxooctodecanoyl-ACP  (cytosol)
   Genes: MYCRHN_RS04705 and MYCRHN_RS03185 and MYCRHN_RS21585 and MYCRHN_RS00075 and MYCRHN_RS29730 and MYCRHN_RS21590

218. 3-Hydroxyoctodecanoyl-ACP:NADP+ oxidoreductase (rxn05461_c0), EC 1.1.1.0
   NADPH + H+ + 3-Oxooctodecanoyl-ACP ⇌ NADP + 3-Hydroxyoctodecanoyl-ACP  (cytosol)
   Genes: MYCRHN_RS28345 and MYCRHN_RS29695 and MYCRHN_RS00740 and MYCRHN_RS30505 and MYCRHN_RS23035 and MYCRHN_RS27475 and MYCRHN_RS00240 and MYCRHN_RS08545 and MYCRHN_RS26515 and MYCRHN_RS00585 and MYCRHN_RS06350 and MYCRHN_RS23840 and MYCRHN_RS00235 and MYCRHN_RS30905 and MYCRHN_RS18905 and MYCRHN_RS17260 and MYCRHN_RS15190 and MYCRHN_RS30520 and MYCRHN_RS00530 and MYCRHN_RS00390 and MYCRHN_RS11810 and MYCRHN_RS25765 and MYCRHN_RS03540 and MYCRHN_RS30490 and MYCRHN_RS13240 and MYCRHN_RS00770 and MYCRHN_RS29575 and MYCRHN_RS19260 and MYCRHN_RS19635 and MYCRHN_RS07130 and MYCRHN_RS19445 and MYCRHN_RS30245 and MYCRHN_RS14405 and MYCRHN_RS00630 and MYCRHN_RS22530 and MYCRHN_RS06830 and MYCRHN_RS07285 and MYCRHN_RS19310 and MYCRHN_RS17025 and MYCRHN_RS14310 and MYCRHN_RS00255 and MYCRHN_RS19180 and MYCRHN_RS00720 and MYCRHN_RS00260

219. isopentadecanoyl-lipoteichoic acid synthesis (n=24), linked, N-acetylglucosamine substituted (rxn10313_c0), EC 2.7.8.-
   24 UDP-N-acetylglucosamine + Isopentadecanoyllipoteichoic acid (n=24), linked, unsubstituted ⇌ 24 UDP + Isopentadecanoyllipoteichoic acid (n=24), linked, N-acetyl-D-glucosamine  (cytosol)
   Genes: MYCRHN_RS18635

220. rxn04132 (rxn04132_c0)
   H2O + 5-Hydroxyisourate → CO2 + H+ + (R)-Allantoin  (cytosol)

221. ATP:5-dehydro-2-deoxy-D-gluconate 6-phosphotransferase (rxn03932_c0)
   ATP + DKH ⇌ ADP + H+ + DKHP  (cytosol)
   Genes: MYCRHN_RS20270 and MYCRHN_RS20280

222. FACOAL140(ISO) (rxn05247_c0), EC 6.2.1.3
   ATP + CoA + fa1 → PPi + AMP + fa1coa  (cytosol)
   Genes: MYCRHN_RS19760 and MYCRHN_RS23175 and MYCRHN_RS03980 and MYCRHN_RS19200 and MYCRHN_RS23115 and MYCRHN_RS04880 and MYCRHN_RS13215 and MYCRHN_RS07490 and MYCRHN_RS30105 and MYCRHN_RS17845 and MYCRHN_RS11345 and MYCRHN_RS26710 and MYCRHN_RS29675 and MYCRHN_RS16550 and MYCRHN_RS29665 and MYCRHN_RS22980 and MYCRHN_RS11400 and MYCRHN_RS14710 and MYCRHN_RS29600 and MYCRHN_RS30040 and MYCRHN_RS22015 and MYCRHN_RS25215 and MYCRHN_RS06845 and MYCRHN_RS04610 and MYCRHN_RS01325 and MYCRHN_RS18960 and MYCRHN_RS07340 and MYCRHN_RS19750 and MYCRHN_RS06505 and MYCRHN_RS07800 and MYCRHN_RS05670 and MYCRHN_RS14765 and MYCRHN_RS20715 and MYCRHN_RS28275 and MYCRHN_RS13055 and MYCRHN_RS00725 and MYCRHN_RS13225 and MYCRHN_RS05060 and MYCRHN_RS17895 and MYCRHN_RS30305 and MYCRHN_RS29670 and MYCRHN_RS24195 and MYCRHN_RS12775 and MYCRHN_RS20310 and MYCRHN_RS05130 and MYCRHN_RS25140 and MYCRHN_RS29520 and MYCRHN_RS01435 and MYCRHN_RS01310 and MYCRHN_RS31195 and MYCRHN_RS30230 and MYCRHN_RS24305 and MYCRHN_RS11075 and MYCRHN_RS23045 and MYCRHN_RS07050

223. isotetradecanoyl-lipoteichoic acid synthesis (n=24), linked, glucose substituted (rxn10303_c0), EC 2.4.1.52
   24 UDP-glucose + Isotetradecanoyllipoteichoic acid (n=24), linked, unsubstituted ⇌ 24 UDP + Isotetradecanoyllipoteichoic acid (n=24), linked, glucose substituted  (cytosol)
   Genes: MYCRHN_RS22010

224. beta-glucosidase (methyl-alpha-D-glucoside) (rxn09978_c0), EC 3.2.1.21
   H2O + alpha-Methyl-D-glucoside ⇌ D-Glucose + Methanol  (cytosol)
   Genes: MYCRHN_RS09985

225. beta-glucosidase (rxn09979_c0), EC 3.2.1.21
   H2O + beta-Methylglucoside ⇌ D-Glucose + Methanol  (cytosol)
   Genes: MYCRHN_RS09985

226. Nitrous-oxide:(acceptor) oxidoreductase (NO-forming) (rxn11932_c0), EC 1.7.99.7
   Quinol + 2 NO ⇌ H2O + Chinone + Nitrous oxide  (cytosol)
   Genes: MYCRHN_RS04255

227. 4-methyl-trans-pent-2-enoyl-ACP:NAD+ oxidoreductase (A-specific) (rxn05445_c0), EC 1.3.1.0
   NADH + H+ + 4-methyl-trans-pent-2-enoyl-ACP → NAD + 4-methyl-pentanoyl-ACP  (cytosol)
   Genes: MYCRHN_RS25760 and MYCRHN_RS30445

228. 12-methyl-trans-tridec-2-enoyl-ACP:NAD+ oxidoreductase (A-specific) (rxn05449_c0), EC 1.3.1.0
   NADH + H+ + 12-methyl-trans-tridec-2-enoyl-ACP → NAD + 12-methyl-tridecanoyl-ACP  (cytosol)
   Genes: MYCRHN_RS25760 and MYCRHN_RS30445

229. glycerol-3-phosphate: acyl-coa acyltransferase (16:0) (rxn10202_c0), EC 2.3.1.15
   H+ + Glycerol-3-phosphate + Palmitoyl-CoA → CoA + 1-hexadecanoyl-sn-glycerol 3-phosphate  (cytosol)
   Genes: MYCRHN_RS20005

230. palmitoyl-1-acylglycerol-3-phosphate O-acyltransferase (rxn10211_c0), EC 2.3.1.51
   Palmitoyl-CoA + 1-hexadecanoyl-sn-glycerol 3-phosphate → CoA + 1,2-dihexadecanoyl-sn-glycerol 3-phosphate  (cytosol)
   Genes: MYCRHN_RS09455 and MYCRHN_RS22040 and MYCRHN_RS20000 and MYCRHN_RS09450 and MYCRHN_RS29070 and MYCRHN_RS30865 and MYCRHN_RS15140 and MYCRHN_RS24150

231. 4a-hydroxytetrahydrobiopterin hydro-lyase (rxn03236_c0), EC 4.2.1.96
   4a-Hydroxytetrahydrobiopterin ⇌ H2O + Dihydrobiopterin  (cytosol)
   Genes: MYCRHN_RS17675

232. FACOAL170(ISO) (rxn05252_c0), EC 6.2.1.3
   ATP + CoA + fa11 → PPi + AMP + fa11coa  (cytosol)
   Genes: MYCRHN_RS19760 and MYCRHN_RS23175 and MYCRHN_RS03980 and MYCRHN_RS23115 and MYCRHN_RS19200 and MYCRHN_RS04880 and MYCRHN_RS31195 and MYCRHN_RS07490 and MYCRHN_RS13215 and MYCRHN_RS30105 and MYCRHN_RS17845 and MYCRHN_RS11345 and MYCRHN_RS26710 and MYCRHN_RS29675 and MYCRHN_RS16550 and MYCRHN_RS29665 and MYCRHN_RS22980 and MYCRHN_RS11400 and MYCRHN_RS14710 and MYCRHN_RS29600 and MYCRHN_RS30040 and MYCRHN_RS25215 and MYCRHN_RS06845 and MYCRHN_RS18960 and MYCRHN_RS01325 and MYCRHN_RS04610 and MYCRHN_RS07340 and MYCRHN_RS19750 and MYCRHN_RS06505 and MYCRHN_RS07800 and MYCRHN_RS05670 and MYCRHN_RS14765 and MYCRHN_RS20715 and MYCRHN_RS28275 and MYCRHN_RS00725 and MYCRHN_RS13055 and MYCRHN_RS13225 and MYCRHN_RS05060 and MYCRHN_RS17895 and MYCRHN_RS30305 and MYCRHN_RS29670 and MYCRHN_RS24195 and MYCRHN_RS12775 and MYCRHN_RS20310 and MYCRHN_RS05130 and MYCRHN_RS25140 and MYCRHN_RS29520 and MYCRHN_RS01435 and MYCRHN_RS01310 and MYCRHN_RS22015 and MYCRHN_RS30230 and MYCRHN_RS24305 and MYCRHN_RS11075 and MYCRHN_RS23045 and MYCRHN_RS07050

233. isohexadecanoyl-lipoteichoic acid synthesis (n=24), linked, glucose substituted (rxn10306_c0), EC 2.4.1.52
   24 UDP-glucose + Isohexadecanoyllipoteichoic acid (n=24), linked, unsubstituted ⇌ 24 UDP + Isohexadecanoyllipoteichoic acid (n=24), linked, glucose substituted  (cytosol)
   Genes: MYCRHN_RS22010

234. FACOAL150(ISO) (rxn05249_c0), EC 6.2.1.3
   ATP + CoA + fa3 → PPi + AMP + fa3coa  (cytosol)
   Genes: MYCRHN_RS19760 and MYCRHN_RS23175 and MYCRHN_RS03980 and MYCRHN_RS19200 and MYCRHN_RS23115 and MYCRHN_RS04880 and MYCRHN_RS31195 and MYCRHN_RS07490 and MYCRHN_RS13215 and MYCRHN_RS30105 and MYCRHN_RS17845 and MYCRHN_RS11345 and MYCRHN_RS26710 and MYCRHN_RS29675 and MYCRHN_RS16550 and MYCRHN_RS29665 and MYCRHN_RS22980 and MYCRHN_RS11400 and MYCRHN_RS14710 and MYCRHN_RS29600 and MYCRHN_RS30040 and MYCRHN_RS25215 and MYCRHN_RS06845 and MYCRHN_RS18960 and MYCRHN_RS01325 and MYCRHN_RS04610 and MYCRHN_RS07340 and MYCRHN_RS19750 and MYCRHN_RS06505 and MYCRHN_RS07800 and MYCRHN_RS05670 and MYCRHN_RS14765 and MYCRHN_RS20715 and MYCRHN_RS28275 and MYCRHN_RS13055 and MYCRHN_RS00725 and MYCRHN_RS13225 and MYCRHN_RS05060 and MYCRHN_RS17895 and MYCRHN_RS30305 and MYCRHN_RS29670 and MYCRHN_RS24195 and MYCRHN_RS12775 and MYCRHN_RS20310 and MYCRHN_RS05130 and MYCRHN_RS25140 and MYCRHN_RS29520 and MYCRHN_RS01435 and MYCRHN_RS01310 and MYCRHN_RS22015 and MYCRHN_RS30230 and MYCRHN_RS24305 and MYCRHN_RS11075 and MYCRHN_RS23045 and MYCRHN_RS07050

235. Dihydrolipoamide:NAD+ oxidoreductase (rxn01241_c0), EC 1.8.1.4
   NAD + Dihydrolipoamide ⇌ NADH + H+ + Lipoamide  (cytosol)
   Genes: MYCRHN_RS15000 and MYCRHN_RS14505 and MYCRHN_RS14185 and MYCRHN_RS02335 and MYCRHN_RS05790

236. isohexadecanoyl-lipoteichoic acid synthesis (n=24), linked, N-acetylglucosamine substituted (rxn10315_c0), EC 2.7.8.-
   24 UDP-N-acetylglucosamine + Isohexadecanoyllipoteichoic acid (n=24), linked, unsubstituted ⇌ 24 UDP + Isohexadecanoyllipoteichoic acid (n=24), linked, N-acetyl-D-glucosamine  (cytosol)
   Genes: MYCRHN_RS18635

237. 8-methyl-trans-non-2-enoyl-ACP:NAD+ oxidoreductase (A-specific) (rxn05447_c0), EC 1.3.1.0
   NADH + H+ + 8-methyl-trans-non-2-enoyl-ACP → NAD + 8-methyl-nonanoyl-ACP  (cytosol)
   Genes: MYCRHN_RS25760 and MYCRHN_RS30445

238. 1,4-alpha-glucan-branching enzyme (rxn05740_c0)
   Phosphate + Glycogen ⇌ Glucose-1-phosphate + glycogen(n-1)  (cytosol)
   Genes: MYCRHN_RS18775 and MYCRHN_RS05170

239. acyl-CoA dehydrogenase (dodecanoyl-CoA) (rxn10013_c0)
   NADH + H+ + (2E)-Dodecenoyl-CoA → NAD + Lauroyl-CoA  (cytosol)
   Genes: MYCRHN_RS01110 and MYCRHN_RS07030 and MYCRHN_RS19330 and MYCRHN_RS22635 and MYCRHN_RS07445 and MYCRHN_RS07895 and MYCRHN_RS13285 and MYCRHN_RS19355 and MYCRHN_RS11405 and MYCRHN_RS11065 and MYCRHN_RS08330 and MYCRHN_RS01030 and MYCRHN_RS26535 and MYCRHN_RS19305 and MYCRHN_RS17505

240. rxn04133 (rxn04133_c0)
   H2O + 5-Hydroxyisourate → CO2 + H+ + Allantoin  (cytosol)

241. Nomega,Nomega'-dimethyl-L-arginine dimethylamidohydrolase (rxn01819_c0), EC 3.5.3.18
   H2O + NG,NG-Dimethyl-L-arginine → Citrulline + (CH3)2NH  (cytosol)
   Genes: MYCRHN_RS03520 and MYCRHN_RS11855

242. Acetamide amidohydrolase (rxn00231_c0), EC 3.5.1.4
   H2O + Acetamide → NH3 + Acetate  (cytosol)
   Genes: MYCRHN_RS05690

243. myristoyl-lipoteichoic acid synthesis (n=24), linked, N-acetylglucosamine substituted (rxn10308_c0), EC 2.7.8.-
   24 UDP-N-acetylglucosamine + Myristoyllipoteichoic acid (n=24), linked, unsubstituted ⇌ 24 UDP + Myristoyllipoteichoic acid (n=24), linked, N-acetyl-D-glucosamine  (cytosol)
   Genes: MYCRHN_RS18635

244. trans-Octodec-2-enoyl-ACP:NAD+ oxidoreductase (A-specific) (rxn05464_c0), EC 1.3.1.0
   NADH + H+ + trans-Octodec-2-enoyl-ACP → NAD + Octodecanoyl-ACP  (cytosol)
   Genes: MYCRHN_RS25760 and MYCRHN_RS30445

245. 2-Methylpropanoyl-CoA:oxygen 2,3-oxidoreductase (rxn01923_c0), EC 1.3.99.2
   O2 + 2 Isobutyryl-CoA → 2 H2O + 2 Methacrylyl-CoA  (cytosol)
   Genes: MYCRHN_RS02115 and MYCRHN_RS20320 and MYCRHN_RS19265 and MYCRHN_RS30370 and MYCRHN_RS29700 and MYCRHN_RS30135 and MYCRHN_RS07865 and MYCRHN_RS00600 and MYCRHN_RS00560 and MYCRHN_RS07475 and MYCRHN_RS20720 and MYCRHN_RS30140 and MYCRHN_RS19575 and MYCRHN_RS30315 and MYCRHN_RS11070 and MYCRHN_RS20315 and MYCRHN_RS25135 and MYCRHN_RS07400 and MYCRHN_RS29685 and MYCRHN_RS23080 and MYCRHN_RS28475 and MYCRHN_RS30310 and MYCRHN_RS23075 and MYCRHN_RS00655 and MYCRHN_RS00735 and MYCRHN_RS21410 and MYCRHN_RS14715 and MYCRHN_RS30325 and MYCRHN_RS28480 and MYCRHN_RS11060

246. isotetradecanoyl-lipoteichoic acid synthesis (n=24), linked, N-acetylglucosamine substituted (rxn10312_c0), EC 2.7.8.-
   24 UDP-N-acetylglucosamine + Isotetradecanoyllipoteichoic acid (n=24), linked, unsubstituted ⇌ 24 UDP + Isotetradecanoyllipoteichoic acid (n=24), linked, N-acetyl-D-glucosamine  (cytosol)
   Genes: MYCRHN_RS18635

247. stearoyl-UDP-glucosyltransferase (monoglucosyl) (rxn10282_c0)
   UDP-glucose + 1,2-Diacyl-sn-glycerol dioctadecanoyl → UDP + Monoglucosyl-1,2 distearoylglycerol  (cytosol)

248. stearoyl-UDP-glucosyltransferase (diglucosyl) (rxn10273_c0)
   UDP-glucose + Monoglucosyl-1,2 distearoylglycerol → UDP + Diglucosyl-1,2 distearoylglycerol  (cytosol)

249. stearoyl-lipoteichoic acid synthesis (n=24), linked, unsubstituted (rxn10291_c0), EC 2.7.8.12
   24 CDPglycerol + Diglucosyl-1,2 distearoylglycerol → 24 CMP + 24 H+ + Stearoyllipoteichoic acid (n=24), linked, unsubstituted  (cytosol)

250. stearoyl-lipoteichoic acid synthesis (n=24), linked, N-acetylglucosamine substituted (rxn10309_c0), EC 2.7.8.-
   24 UDP-N-acetylglucosamine + Stearoyllipoteichoic acid (n=24), linked, unsubstituted ⇌ 24 UDP + Stearoyllipoteichoic acid (n=24), linked, N-acetyl-D-glucosamine  (cytosol)
   Genes: MYCRHN_RS18635

251. stearoyl-lipoteichoic acid synthesis (n=24), linked, glucose substituted (rxn10300_c0), EC 2.4.1.52
   24 UDP-glucose + Stearoyllipoteichoic acid (n=24), linked, unsubstituted ⇌ 24 UDP + Stearoyllipoteichoic acid (n=24), linked, glucose substituted  (cytosol)
   Genes: MYCRHN_RS22010

252. stearoyl-lipoteichoic acid synthesis (n=24), unlinked, D-alanine substituted (rxn10318_c0)
   24 ATP + 24 D-Alanine + Stearoyllipoteichoic acid (n=24), linked, unsubstituted → 24 PPi + 24 AMP + 48 H+ + Stearoyllipoteichoic acid (n=24), linked, D-alanine substituted  (cytosol)

253. Adenosine 3',5'-bisphosphate 3'-phosphohydrolase (rxn00137_c0), EC 3.1.3.7
   H2O + Adenosine 3-5-bisphosphate → Phosphate + AMP  (cytosol)

254. TECA4S (rxn10197_c0)
   H2O + 30 UDP-glucose + 30 UDP-N-acetyl-D-galactosamine → 30 UDP + 30 H+ + 30 UMP + tcam  (cytosol)

255. CDP-glycerol:poly(glycerophosphate) glycerophosphotransferase (rxn10192_c0), EC 2.7.8.12
   45 CDPglycerol + N-Acetyl-beta-D-mannosaminyl-1,4-N-acetyl-D- glucosaminyldiphosphoundecaprenol → 45 CMP + 45 H+ + Prenol-45n teichoic acid  (cytosol)

256. Poly(glycerol-phosphate) alpha-glucosyltransferase (rxn10193_c0), EC 2.4.1.52
   45 UDP-glucose + Prenol-45n teichoic acid ⇌ 45 UDP + Prenol-45n teichoic acid-glucose substituted  (cytosol)
   Genes: MYCRHN_RS22010

257. D-alanine-poly(phosphoribitol) ligase (rxn10191_c0), EC 6.1.1.13
   45 ATP + 45 D-Alanine + Prenol-45n teichoic acid → 45 PPi + 45 AMP + 90 H+ + Prenol-45n teichoic acid-alanine substituted  (cytosol)

258. 2-octaprenyl-6-methoxyphenol hydroxylase (rxn12224_c0)
   O2 + 2-Octaprenyl-6-methoxyphenol → H2O + 2-Octaprenyl-6-methoxy-1,4-benzoquinone  (cytosol)

259. Methyltransferase (rxn11944_c0), EC 2.1.1.-
   S-Adenosyl-L-methionine + Tetrahydropteroyltri-L-glutamate → S-Adenosyl-homocysteine + H+ + 5-Methyltetrahydropteroyltri-L-glutamate  (cytosol)
   Genes: MYCRHN_RS00835 and MYCRHN_RS14375

260. peptide-methionine:thioredoxin-disulfide S-oxidoreductase (rxn07438_c0), EC 1.8.4.12
   H2O + trdox + Peptide-L-methionine ⇌ trdrd + Peptide-L-methionine (R)-S-oxide  (cytosol)
   Genes: MYCRHN_RS27945 and MYCRHN_RS27000

261. hydrogen peroxide reductase (thioredoxin) (rxn09296_c0), EC 1.11.1.-
   H2O2 + trdrd → 2 H2O + trdox  (cytosol)
   Genes: MYCRHN_RS25830 and MYCRHN_RS08865 and MYCRHN_RS20220 and MYCRHN_RS12525

262. Spermidine synthase (rxn13085_c0)
   S-Adenosyl-L-methionine + Putrescine → CO2 + 5-Methylthioadenosine + Spermidine  (cytosol)

263. S-Adenosyl-L-methionine hydrolase (rxn00125_c0), EC 3.3.1.2
   H+ + 5-Methylthioadenosine + L-Homoserine → H2O + S-Adenosyl-L-methionine  (cytosol)